# Biosynthesis of secondary metabolites - Oryzias melastigma (Indian medaka) (part 1 of 3)
KEGG pathway oml01110
Organism: Oryzias melastigma (Indian medaka) (Eukaryotes > Animals > Fishes > other Teleostei)
Genes are placed on KEGG's reference pathway by orthology. The organism may not use every step.
Class: Pathway map

Heme biosynthesis, animals and fungi, glycine => heme (module M00868, complete in this genome):
1. Glycine <=> 5-Aminolevulinate. Succinyl-CoA + Glycine <=> 5-Aminolevulinate + CoA + CO2 (R00830, EC 2.3.1.37). Catalysed by 5-aminolevulinate synthase: alas1 (112144974), alas2 (112159540).
2. 5-Aminolevulinate <=> Porphobilinogen. 2 5-Aminolevulinate <=> Porphobilinogen + 2 H2O (R00036, EC 4.2.1.24). Catalysed by porphobilinogen synthase: alad (112136142).
3. Porphobilinogen <=> Hydroxymethylbilane. 4 Porphobilinogen + H2O <=> Hydroxymethylbilane + 4 Ammonia (R00084, EC 2.5.1.61). Catalysed by hydroxymethylbilane synthase: 112138452.
4. Hydroxymethylbilane <=> Uroporphyrinogen III. Hydroxymethylbilane <=> Uroporphyrinogen III + H2O (R03165, EC 4.2.1.75). Catalysed by uroporphyrinogen-III synthase: uros (112154419).
5. Uroporphyrinogen III <=> Coproporphyrinogen III. Uroporphyrinogen III <=> Coproporphyrinogen III + 4 CO2 (R03197, EC 4.1.1.37). Catalysed by uroporphyrinogen decarboxylase: urod (112147319).
6. Coproporphyrinogen III <=> Protoporphyrinogen IX. Coproporphyrinogen III + Oxygen <=> Protoporphyrinogen IX + 2 CO2 + 2 H2O (R03220, EC 1.3.3.3). Catalysed by coproporphyrinogen III oxidase: cpox (112150525).
7. Protoporphyrinogen IX <=> Protoporphyrin. Protoporphyrinogen IX + 3 Oxygen <=> Protoporphyrin + 3 Hydrogen peroxide (R03222, EC 1.3.3.4). Catalysed by protoporphyrinogen/coproporphyrinogen III oxidase: ppox (112139481).
8. Protoporphyrin <=> Heme. Protoporphyrin + Fe2+ <=> Heme + 2 H+ (R00310, EC 4.98.1.1). Catalysed by protoporphyrin/coproporphyrin ferrochelatase: fech (112144173).

C5 isoprenoid biosynthesis, mevalonate pathway (module M00095, complete in this genome):
1. Acetyl-CoA <=> Acetoacetyl-CoA. 2 Acetyl-CoA <=> CoA + Acetoacetyl-CoA (R00238, EC 2.3.1.16, 2.3.1.9). Catalysed by acetyl-CoA C-acetyltransferase: acat1 (112141184), acat2 (112158100); acetyl-CoA acyltransferase 2: acaa2 (112148074); acetyl-CoA acyltransferase: hadhb (112158327); acetyl-CoA acyltransferase 1: acaa1 (112143526).
2. Acetoacetyl-CoA + Acetyl-CoA <=> (S)-3-Hydroxy-3-methylglutaryl-CoA. (S)-3-Hydroxy-3-methylglutaryl-CoA + CoA <=> Acetyl-CoA + H2O + Acetoacetyl-CoA (R01978, EC 2.3.3.10). Catalysed by hydroxymethylglutaryl-CoA synthase: hmgcs1 (112163043).
3. (S)-3-Hydroxy-3-methylglutaryl-CoA <=> (R)-Mevalonate. (R)-Mevalonate + CoA + 2 NADP+ <=> (S)-3-Hydroxy-3-methylglutaryl-CoA + 2 NADPH + 2 H+ (R02082, EC 1.1.1.34). Catalysed by hydroxymethylglutaryl-CoA reductase (NADPH): hmgcra (112137795), 112162813.
4. (R)-Mevalonate <=> (R)-5-Phosphomevalonate. ATP + (R)-Mevalonate <=> ADP + (R)-5-Phosphomevalonate (R02245, EC 2.7.1.36). Catalysed by mevalonate kinase: mvk (112148218).
5. (R)-5-Phosphomevalonate <=> (R)-5-Diphosphomevalonate. ATP + (R)-5-Phosphomevalonate <=> ADP + (R)-5-Diphosphomevalonate (R03245, EC 2.7.4.2). Catalysed by phosphomevalonate kinase: pmvk (112139354).
6. (R)-5-Diphosphomevalonate <=> Isopentenyl diphosphate. ATP + (R)-5-Diphosphomevalonate <=> ADP + Orthophosphate + Isopentenyl diphosphate + CO2 (R01121, EC 4.1.1.33). Catalysed by diphosphomevalonate decarboxylase: mvda (112160701).
7. Isopentenyl diphosphate <=> Dimethylallyl diphosphate (R01123, EC 5.3.3.2). Catalysed by isopentenyl-diphosphate Delta-isomerase: idi1 (112151158).

C10-C20 isoprenoid biosynthesis, non-plant eukaryotes (module M00367, complete in this genome):
1. Dimethylallyl diphosphate + Isopentenyl diphosphate <=> Geranyl diphosphate. Dimethylallyl diphosphate + Isopentenyl diphosphate <=> Diphosphate + Geranyl diphosphate (R01658, EC 2.5.1.1). Catalysed by farnesyl diphosphate synthase: fdps (112144006); geranylgeranyl diphosphate synthase, type III: ggps1 (112161432).
2. Geranyl diphosphate + Isopentenyl diphosphate <=> trans,trans-Farnesyl diphosphate. Geranyl diphosphate + Isopentenyl diphosphate <=> Diphosphate + trans,trans-Farnesyl diphosphate (R02003, EC 2.5.1.10). Catalysed by farnesyl diphosphate synthase: fdps; geranylgeranyl diphosphate synthase, type III: ggps1.
3. trans,trans-Farnesyl diphosphate + Isopentenyl diphosphate <=> Geranylgeranyl diphosphate. trans,trans-Farnesyl diphosphate + Isopentenyl diphosphate <=> Diphosphate + Geranylgeranyl diphosphate (R02061, EC 2.5.1.29). Catalysed by geranylgeranyl diphosphate synthase, type III: ggps1.

Ergocalciferol biosynthesis, FPP => ergosterol/ergocalciferol (module M00102, partly present):
1. trans,trans-Farnesyl diphosphate <=> Presqualene diphosphate. 2 trans,trans-Farnesyl diphosphate <=> Diphosphate + Presqualene diphosphate (R00702, EC 2.5.1.21). Catalysed by farnesyl-diphosphate farnesyltransferase: fdft1 (112158394).
2. Presqualene diphosphate <=> Squalene. Presqualene diphosphate + NADPH + H+ <=> Diphosphate + Squalene + NADP+ (R02872, EC 2.5.1.21). Catalysed by farnesyl-diphosphate farnesyltransferase: fdft1.
3. Squalene <=> (S)-2,3-Epoxysqualene. Squalene + Oxygen + [Reduced NADPH---hemoprotein reductase] <=> (S)-2,3-Epoxysqualene + [Oxidized NADPH---hemoprotein reductase] + H2O (R02874, EC 1.14.14.17). Catalysed by squalene monooxygenase: sqlea (112144081).
4. (S)-2,3-Epoxysqualene <=> Lanosterol (R03199, EC 5.4.99.7). Catalysed by lanosterol synthase: lss (112155265).
5. Lanosterol <=> 4,4-Dimethyl-5alpha-cholesta-8,14,24-trien-3beta-ol. Lanosterol + 3 [Reduced NADPH---hemoprotein reductase] + 3 Oxygen <=> 4,4-Dimethyl-5alpha-cholesta-8,14,24-trien-3beta-ol + Formate + 3 [Oxidized NADPH---hemoprotein reductase] + 4 H2O (R05640, EC 1.14.14.154). Catalysed by sterol 14alpha-demethylase: cyp51a1 (112148369).
6. 4,4-Dimethyl-5alpha-cholesta-8,14,24-trien-3beta-ol <=> 14-Demethyllanosterol. 14-Demethyllanosterol + NADP+ <=> 4,4-Dimethyl-5alpha-cholesta-8,14,24-trien-3beta-ol + NADPH + H+ (R05639, EC 1.3.1.70). Catalysed by Delta14-sterol reductase: tm7sf2 (112141526); Delta14-sterol reductase (lamin-B receptor): lbr (112140975).
7. 14-Demethyllanosterol <=> 4alpha-Methylzymosterol-4-carboxylate. 14-Demethyllanosterol + 6 Ferrocytochrome b5 + 3 Oxygen + 6 H+ <=> 4alpha-Methylzymosterol-4-carboxylate + 6 Ferricytochrome b5 + 4 H2O (R07509, EC 1.14.18.9). Catalysed by methylsterol monooxygenase: msmo1 (112137632).
8. 4alpha-Methylzymosterol-4-carboxylate <=> 3-Keto-4-methylzymosterol. 4alpha-Methylzymosterol-4-carboxylate + NADP+ <=> 3-Keto-4-methylzymosterol + NADPH + H+ + CO2 (R07494, EC 1.1.1.170). Catalysed by sterol-4alpha-carboxylate 3-dehydrogenase (decarboxylating): nsdhl (112153776).
9. 3-Keto-4-methylzymosterol <=> 4alpha-Methylzymosterol. 3-Keto-4-methylzymosterol + NADPH + H+ <=> 4alpha-Methylzymosterol + NADP+ (R07495, EC 1.1.1.270). Catalysed by 17beta-estradiol 17-dehydrogenase / 3beta-hydroxysteroid 3-dehydrogenase: 112147206, hsd17b7 (112150931).
10. 4alpha-Methylzymosterol <=> 4alpha-Carboxy-5alpha-cholesta-8,24-dien-3beta-ol. 4alpha-Methylzymosterol + 6 Ferrocytochrome b5 + 3 Oxygen + 6 H+ <=> 4alpha-Carboxy-5alpha-cholesta-8,24-dien-3beta-ol + 6 Ferricytochrome b5 + 4 H2O (R12403, EC 1.14.18.9). Catalysed by methylsterol monooxygenase: msmo1.
11. 4alpha-Carboxy-5alpha-cholesta-8,24-dien-3beta-ol <=> Zymosterone. 4alpha-Carboxy-5alpha-cholesta-8,24-dien-3beta-ol + NADP+ <=> Zymosterone + NADPH + H+ + CO2 (R12404, EC 1.1.1.170). Catalysed by sterol-4alpha-carboxylate 3-dehydrogenase (decarboxylating): nsdhl.
12. Zymosterone <=> Zymosterol. Zymosterone + NADPH + H+ <=> Zymosterol + NADP+ (R12405, EC 1.1.1.270). Catalysed by 17beta-estradiol 17-dehydrogenase / 3beta-hydroxysteroid 3-dehydrogenase: 112147206, hsd17b7.
13. Zymosterol <=> Fecosterol. Reaction R04427. No gene is listed for this step.
14. Fecosterol => Episterol. Reaction R07497. No gene is listed for this step.
15. Episterol <=> 5-Dehydroepisterol. Episterol + 2 Ferrocytochrome b5 + Oxygen + 2 H+ <=> 5-Dehydroepisterol + 2 Ferricytochrome b5 + 2 H2O (R07491, EC 1.14.19.20). Catalysed by Delta7-sterol 5-desaturase: sc5d (112141555).
16. 5-Dehydroepisterol <=> Ergosta-5,7,22,24(28)-tetraen-3beta-ol. Reaction R07506. No gene is listed for this step.
17. Ergosta-5,7,22,24(28)-tetraen-3beta-ol <=> Ergosterol. Reaction R05641. No gene is listed for this step.
18. Ergosterol => Vitamin D2. Ergosterol + hn <=> Vitamin D2 (R03677). Non-enzymatic.

Photorespiration (module M00532, partly present):
1. D-Ribulose 1,5-bisphosphate <=> 2-Phosphoglycolate + 3-Phospho-D-glycerate. Reaction R03140. No gene is listed for this step.
2. 2-Phosphoglycolate <=> Glycolate. 2-Phosphoglycolate + H2O <=> Glycolate + Orthophosphate (R01334, EC 3.1.3.18). Catalysed by phosphoglycolate phosphatase: pgp (112154209).
3. Glycolate + Oxygen <=> Glyoxylate + Hydrogen peroxide (R00475, EC 1.1.3.15). Catalysed by (S)-2-hydroxy-acid oxidase: hao2 (112137938), hao1 (112145372).
4. Hydrogen peroxide <=> Oxygen. 2 Hydrogen peroxide <=> Oxygen + 2 H2O (R00009, EC 1.11.1.6). Catalysed by catalase: cat (112151939).
5. From the product of step 3: Glyoxylate + L-Glutamate <=> 2-Oxoglutarate + Glycine. Glycine + 2-Oxoglutarate <=> Glyoxylate + L-Glutamate (R00372, EC 2.6.1.44). Catalysed by alanine-glyoxylate transaminase / (R)-3-amino-2-methylpropionate-pyruvate transaminase: agxt2 (112163412); alanine-glyoxylate transaminase / serine-glyoxylate transaminase / serine-pyruvate transaminase: agxta (112137062), agxtb (112147379).
  Alternative to step 5: Glyoxylate => Glycine. L-Alanine + Glyoxylate <=> Pyruvate + Glycine (R00369, EC 2.6.1.44). Catalysed by alanine-glyoxylate transaminase / (R)-3-amino-2-methylpropionate-pyruvate transaminase: agxt2; alanine-glyoxylate transaminase / serine-glyoxylate transaminase / serine-pyruvate transaminase: agxta, agxtb.
6. Glycine <=> L-Serine. 5,10-Methylenetetrahydrofolate + Glycine + H2O <=> Tetrahydrofolate + L-Serine (R00945, EC 2.1.2.1). Catalysed by glycine hydroxymethyltransferase: shmt2 (112145196), shmt1 (112145982), 112159621.
7. L-Serine + Glyoxylate <=> Hydroxypyruvate + Glycine (R00588, EC 2.6.1.45). Catalysed by alanine-glyoxylate transaminase / serine-glyoxylate transaminase / serine-pyruvate transaminase: agxta, agxtb.
8. Hydroxypyruvate <=> D-Glycerate. D-Glycerate + NAD+ <=> Hydroxypyruvate + NADH + H+ (R01388, EC 1.1.1.81). Catalysed by glyoxylate/hydroxypyruvate reductase: grhpra (112153810), grhprb (112157059). Alternatively: D-Glycerate + NADP+ <=> Hydroxypyruvate + NADPH + H+ (R01392, EC 1.1.1.79, 1.1.1.81). Catalysed by glyoxylate/hydroxypyruvate reductase: grhpra, grhprb.
9. D-Glycerate <=> 3-Phospho-D-glycerate. Reaction R01514. No gene is listed for this step.
10. From the product of step 7: Glycine <=> Ammonia. Glycine + Tetrahydrofolate + NAD+ <=> 5,10-Methylenetetrahydrofolate + Ammonia + CO2 + NADH + H+ (R01221, EC 1.4.1.27). Catalysed by glycine cleavage system P protein (glycine dehydrogenase): gldc (112148641); dihydrolipoyl dehydrogenase: dldh (112141240); glycine cleavage system T protein (aminomethyltransferase): amt (112159840); glycine cleavage system H protein: gcsha (112152709), gcshb (112160869).

Ornithine-ammonia cycle (module M00978, partly present):
1. Ammonia <=> L-Glutamine. ATP + L-Glutamate + Ammonia <=> ADP + Orthophosphate + L-Glutamine (R00253, EC 6.3.1.2). Catalysed by glutamine synthetase: glulc (112136193), 112138574, glula (112147287).
2. L-Glutamine <=> Carbamoyl phosphate. 2 ATP + L-Glutamine + HCO3- + H2O <=> 2 ADP + Orthophosphate + L-Glutamate + Carbamoyl phosphate (R00575, EC 6.3.5.5). Catalysed by carbamoyl-phosphate synthase / aspartate carbamoyltransferase / dihydroorotase: cad (112157887).
3. Carbamoyl phosphate <=> L-Citrulline. Carbamoyl phosphate + L-Ornithine <=> Orthophosphate + L-Citrulline (R01398, EC 2.1.3.3). Catalysed by ornithine carbamoyltransferase: otc (112154935).
4. L-Citrulline <=> N-(L-Arginino)succinate. ATP + L-Citrulline + L-Aspartate <=> AMP + Diphosphate + N-(L-Arginino)succinate (R01954, EC 6.3.4.5). Catalysed by argininosuccinate synthase: ass1 (112139913).
5. N-(L-Arginino)succinate <=> L-Arginine. N-(L-Arginino)succinate <=> Fumarate + L-Arginine (R01086, EC 4.3.2.1). Catalysed by argininosuccinate lyase: asl (112142947).
6. L-Arginine <=> CO2 + Ammonia. Reaction R13308. No gene is listed for this step.

Glyoxylate cycle (module M00012, partly present):
1. Acetyl-CoA + Oxaloacetate <=> Citrate. Citrate + CoA <=> Acetyl-CoA + H2O + Oxaloacetate (R00351, EC 2.3.3.1). Catalysed by citrate synthase: cs (112159816).
2. Citrate <=> cis-Aconitate. Citrate <=> cis-Aconitate + H2O (R01325, EC 4.2.1.3). Catalysed by aconitate hydratase: aco1 (112140640), aco2 (112154323).
3. cis-Aconitate <=> Isocitrate. Isocitrate <=> cis-Aconitate + H2O (R01900, EC 4.2.1.3). Catalysed by aconitate hydratase: aco1, aco2.
4. Isocitrate <=> Glyoxylate. Reaction R00479. No gene is listed for this step.
5. Acetyl-CoA + Glyoxylate => (S)-Malate. Reaction R00472 or R00473 then R10612. No gene is listed for this step.
6. (S)-Malate <=> Oxaloacetate. (S)-Malate + NAD+ <=> Oxaloacetate + NADH + H+ (R00342, EC 1.1.1.37). Catalysed by malate dehydrogenase: 112157096, mdh1ab (112161617); malate dehydrogenase: mdh2 (112143314).

Further reactions:
  Obtusifoliol <=> 4alpha-Methyl-5alpha-ergosta-8,14,24(28)-trien-3beta-ol. Obtusifoliol + 3 [Reduced NADPH---hemoprotein reductase] + 3 Oxygen <=> 4alpha-Methyl-5alpha-ergosta-8,14,24(28)-trien-3beta-ol + Formate + 3 [Oxidized NADPH---hemoprotein reductase] + 4 H2O (R05731, EC 1.14.14.154). Catalysed by sterol 14alpha-demethylase: cyp51a1.
  4alpha-Methyl-5alpha-ergosta-8,14,24(28)-trien-3beta-ol <=> 4alpha-Methylfecosterol. 4alpha-Methyl-5alpha-ergosta-8,14,24(28)-trien-3beta-ol + NADPH + H+ <=> 4alpha-Methylfecosterol + NADP+ (R07483, EC 1.3.1.70). Catalysed by Delta14-sterol reductase: tm7sf2.
  4alpha-Methylfecosterol <=> 24-Methylenelophenol (R07484, EC 5.3.3.5). Catalysed by cholestenol Delta-isomerase: 112159202.
  Delta7-Avenasterol <=> 5-Dehydroavenasterol. Delta7-Avenasterol + 2 Ferrocytochrome b5 + Oxygen + 2 H+ <=> 5-Dehydroavenasterol + 2 Ferricytochrome b5 + 2 H2O (R07486, EC 1.14.19.20). Catalysed by Delta7-sterol 5-desaturase: sc5d.
  5-Dehydroavenasterol <=> Isofucosterol (R07487, EC 1.3.1.21). Catalysed by 7-dehydrocholesterol reductase: dhcr7 (112161007).
  Isofucosterol <=> beta-Sitosterol. Isofucosterol + NADPH + H+ <=> beta-Sitosterol + NADP+ (R07488, EC 1.3.1.-). Catalysed by Delta24-sterol reductase: dhcr24 (112136989).
  5-Dehydroepisterol <=> 24-Methylenecholesterol (R07492, EC 1.3.1.21). Catalysed by 7-dehydrocholesterol reductase: dhcr7.
  24-Methylenecholesterol <=> Campesterol. 24-Methylenecholesterol + NADPH + H+ <=> Campesterol + NADP+ (R07493, EC 1.3.1.-). Catalysed by Delta24-sterol reductase: dhcr24.
  OPC8-CoA <=> trans-2-Enoyl-OPC8-CoA. OPC8-CoA + FAD <=> trans-2-Enoyl-OPC8-CoA + FADH2 (R07888, EC 1.3.3.6). Catalysed by acyl-CoA oxidase: acox3 (112139549), acox1 (112157070).
  3-Oxo-OPC8-CoA <=> OPC6-CoA. OPC6-CoA + Acetyl-CoA <=> CoA + 3-Oxo-OPC8-CoA (R07891, EC 2.3.1.16). Catalysed by acetyl-CoA acyltransferase 1: acaa1.
  OPC6-CoA <=> trans-2-Enoyl-OPC6-CoA. OPC6-CoA + FAD <=> trans-2-Enoyl-OPC6-CoA + FADH2 (R07892, EC 1.3.3.6). Catalysed by acyl-CoA oxidase: acox3, acox1.
  3-Oxo-OPC6-CoA <=> OPC4-CoA. OPC4-CoA + Acetyl-CoA <=> CoA + 3-Oxo-OPC6-CoA (R07895, EC 2.3.1.16). Catalysed by acetyl-CoA acyltransferase 1: acaa1.
  OPC4-CoA <=> trans-2-Enoyl-OPC4-CoA. OPC4-CoA + FAD <=> trans-2-Enoyl-OPC4-CoA + FADH2 (R07896, EC 1.3.3.6). Catalysed by acyl-CoA oxidase: acox3, acox1.
  3-Oxo-OPC4-CoA <=> (+)-7-Isojasmonic acid CoA. (+)-7-Isojasmonic acid CoA + Acetyl-CoA <=> CoA + 3-Oxo-OPC4-CoA (R07899, EC 2.3.1.16). Catalysed by acetyl-CoA acyltransferase 1: acaa1.
  3-Methyl-2-oxobutanoic acid <=> L-Valine. L-Valine + 2-Oxoglutarate <=> 3-Methyl-2-oxobutanoic acid + L-Glutamate (R01214, EC 2.6.1.42). Catalysed by branched-chain amino acid aminotransferase: bcat2 (112146039).
  (S)-3-Methyl-2-oxopentanoic acid <=> L-Isoleucine. L-Isoleucine + 2-Oxoglutarate <=> (S)-3-Methyl-2-oxopentanoic acid + L-Glutamate (R02199, EC 2.6.1.42). Catalysed by branched-chain amino acid aminotransferase: bcat2.
  L-Glutamate <=> L-Glutamyl-tRNA(Glu). tRNA(Glu) + L-Glutamate + ATP <=> L-Glutamyl-tRNA(Glu) + Diphosphate + AMP (R05578, EC 6.1.1.17). Catalysed by glutamyl-tRNA synthetase: ears2 (112137548); bifunctional glutamyl/prolyl-tRNA synthetase: eprs1 (112161148).
  alpha-D-Sedoheptulopyranose 7-phosphate <=> 2-epi-5-epi-Valiolone. alpha-D-Sedoheptulopyranose 7-phosphate <=> 2-epi-5-epi-Valiolone + Orthophosphate (R10937, EC 4.2.3.152). Catalysed by 2-epi-5-epi-valiolone synthase: eevs (112144500).
  Riboflavin <=> FMN. ATP + Riboflavin <=> ADP + FMN (R00549, EC 2.7.1.26). Catalysed by riboflavin kinase: rfk (112148851).
  FMN <=> FAD. ATP + FMN <=> Diphosphate + FAD (R00161, EC 2.7.7.2). Catalysed by FAD synthetase: flad1 (112144048).
  4-Hydroxybenzoate + all-trans-Polyprenyl diphosphate <=> 4-Hydroxy-3-polyprenylbenzoate. all-trans-Polyprenyl diphosphate + 4-Hydroxybenzoate <=> 4-Hydroxy-3-polyprenylbenzoate + Diphosphate (R05000, EC 2.5.1.39). Catalysed by 4-hydroxybenzoate polyprenyltransferase: coq2 (112147890).
  2-Methoxy-6-all-trans-polyprenyl-1,4-benzoquinol <=> 5-Methoxy-2-methyl-3-(all-trans-polyprenyl)benzene-1,4-diol. S-Adenosyl-L-methionine + 2-Methoxy-6-all-trans-polyprenyl-1,4-benzoquinol <=> S-Adenosyl-L-homocysteine + 5-Methoxy-2-methyl-3-(all-trans-polyprenyl)benzene-1,4-diol (R09737, EC 2.1.1.201). Catalysed by 2-methoxy-6-polyprenyl-1,4-benzoquinol methylase: 112140632, coq5 (112148710), 112148711.
  5-Methoxy-2-methyl-3-(all-trans-polyprenyl)benzene-1,4-diol <=> 3-Demethylubiquinol. 5-Methoxy-2-methyl-3-(all-trans-polyprenyl)benzene-1,4-diol + Reduced acceptor + Oxygen <=> 3-Demethylubiquinol + Acceptor + H2O (R12067, EC 1.14.99.60). Catalysed by 3-demethoxyubiquinol 3-hydroxylase: coq7 (112137626).
  D-Fructose 6-phosphate <=> D-Mannose 6-phosphate. D-Mannose 6-phosphate <=> D-Fructose 6-phosphate (R00772, EC 5.3.1.8). Catalysed by mannose-6-phosphate isomerase: mpi (112141246).
  D-Mannose 6-phosphate <=> D-Mannose 1-phosphate (R01818, EC 5.4.2.8). Catalysed by phosphomannomutase: pmm1 (112145920), pmm2 (112157072).
  D-Mannose 1-phosphate <=> GDP-mannose. GTP + D-Mannose 1-phosphate <=> Diphosphate + GDP-mannose (R00885, EC 2.7.7.13). Catalysed by mannose-1-phosphate guanylyltransferase: gmppb (112152003), gmppaa (112155550).
  L-Galactose <=> L-Galactono-1,4-lactone. L-Galactose + NAD+ <=> L-Galactono-1,4-lactone + NADH + H+ (R07675, EC 1.1.1.122). Catalysed by D-threo-aldose 1-dehydrogenase: hsd17b14 (112146040).
  L-Methionine <=> S-Adenosyl-L-methionine. Orthophosphate + Diphosphate + S-Adenosyl-L-methionine <=> ATP + L-Methionine + H2O (R00177, EC 2.5.1.6). Catalysed by S-adenosylmethionine synthetase: mat2b (112138672), mat2ab (112148396), 112154502, mat1a (112162227), mat2al (112162761), mat2aa (112163335).
  L-Tryptophan <=> Tryptamine. L-Tryptophan <=> Tryptamine + CO2 (R00685, EC 4.1.1.105, 4.1.1.28). Catalysed by aromatic-L-amino-acid/L-tryptophan decarboxylase: ddc (112144087).
  Amylose <=> Starch (R02110, EC 2.4.1.18). Catalysed by 1,4-alpha-glucan branching enzyme: gbe1b (112149676).
  L-Aspartate <=> beta-Alanine. L-Aspartate <=> beta-Alanine + CO2 (R00489, EC 4.1.1.11, 4.1.1.15). Catalysed by glutamate decarboxylase: 112147367, gad2 (112151405), 112154716; sulfinoalanine decarboxylase / aspartate 1-decarboxylase: 112139486, csad (112159248).
  dTDP-glucose <=> dTDP-4-oxo-6-deoxy-D-glucose. dTDP-glucose <=> dTDP-4-oxo-6-deoxy-D-glucose + H2O (R06513, EC 4.2.1.46). Catalysed by dTDP-glucose 4,6-dehydratase: 112142216.
  Phenylpyruvate <=> L-Phenylalanine. L-Phenylalanine + 2-Oxoglutarate <=> Phenylpyruvate + L-Glutamate (R00694, EC 2.6.1.1, 2.6.1.5). Catalysed by tyrosine aminotransferase: tat (112152848); aspartate aminotransferase, cytoplasmic: 112157276, got1 (112161735); aspartate aminotransferase, mitochondrial: got2b (112160968).
  24-Methylenecholesterol <=> 24-epi-Campesterol. 24-Methylenecholesterol + NADPH + H+ <=> 24-epi-Campesterol + NADP+ (R11096, EC 1.3.1.-). Catalysed by Delta24-sterol reductase: dhcr24.
  trans,trans-Farnesyl diphosphate <=> ditrans,polycis-Polyprenyl diphosphate. trans,trans-Farnesyl diphosphate + n Isopentenyl diphosphate <=> ditrans,polycis-Polyprenyl diphosphate + n Diphosphate (R05556, EC 2.5.1.87). Catalysed by ditrans,polycis-polyprenyl diphosphate synthase: dhdds (112144063); dehydrodolichyl diphosphate syntase complex subunit NUS1: nus1 (112157649).
  trans,trans-Farnesyl diphosphate <=> all-trans-Decaprenyl diphosphate. trans,trans-Farnesyl diphosphate + 7 Isopentenyl diphosphate <=> all-trans-Decaprenyl diphosphate + 7 Diphosphate (R09249, EC 2.5.1.91). Catalysed by decaprenyl-diphosphate synthase subunit 1: pdss1 (112151394); decaprenyl-diphosphate synthase subunit 2: pdss2 (112143110).
  trans,trans-Farnesyl diphosphate <=> S-Farnesyl protein. trans,trans-Farnesyl diphosphate + Protein-cysteine <=> S-Farnesyl protein + Diphosphate (R09844, EC 2.5.1.58). Catalysed by protein farnesyltransferase subunit beta: fntb (112158416); protein farnesyltransferase/geranylgeranyltransferase type-1 subunit alpha: fnta (112153760).
  S-Farnesyl protein <=> Protein C-terminal S-farnesyl-L-cysteine. S-Farnesyl protein + H2O <=> Protein C-terminal S-farnesyl-L-cysteine + Peptide (R09845, EC 3.4.24.84). Catalysed by STE24 endopeptidase: zmpste24 (112145616); intramembrane prenyl-peptidase: rce1a (112155873).
  Protein C-terminal S-farnesyl-L-cysteine <=> Protein C-terminal S-farnesyl-L-cysteine methyl ester. S-Adenosyl-L-methionine + Protein C-terminal S-farnesyl-L-cysteine <=> S-Adenosyl-L-homocysteine + Protein C-terminal S-farnesyl-L-cysteine methyl ester (R04496, EC 2.1.1.100). Catalysed by protein-S-isoprenylcysteine O-methyltransferase: icmt (112140878).
  Farnesylcysteine <=> 2-trans,6-trans-Farnesal. Farnesylcysteine + Oxygen + H2O <=> 2-trans,6-trans-Farnesal + L-Cysteine + Hydrogen peroxide (R09562, EC 1.8.3.5, 1.8.3.6). Catalysed by prenylcysteine oxidase / farnesylcysteine lyase: 112142954, pcyox1 (112163513).
  Lanosterol <=> 4,4-Dimethyl-5alpha-cholesta-8,14,24-trien-3beta-ol. Lanosterol + 6 Reduced ferredoxin + 6 H+ + 3 Oxygen <=> 4,4-Dimethyl-5alpha-cholesta-8,14,24-trien-3beta-ol + Formate + 6 Oxidized ferredoxin + 4 H2O (R12323, EC 1.14.15.36). Catalysed by sterol 14alpha-demethylase: cyp51a1.
  Zymosterol <=> 5alpha-Cholest-8-en-3beta-ol. Zymosterol + NADPH + H+ <=> 5alpha-Cholest-8-en-3beta-ol + NADP+ (R07498, EC 1.3.1.72). Catalysed by Delta24-sterol reductase: dhcr24.
  Acyl-carrier protein + Malonyl-CoA <=> Malonyl-[acyl-carrier protein]. Malonyl-CoA + Acyl-carrier protein <=> CoA + Malonyl-[acyl-carrier protein] (R01626, EC 2.3.1.39). Catalysed by [acyl-carrier-protein] S-malonyltransferase: mcat (112154021).
  Acetyl-CoA + Oxaloacetate <=> Citrate. ATP + Citrate + CoA <=> ADP + Orthophosphate + Acetyl-CoA + Oxaloacetate (R00352, EC 2.3.3.8). Catalysed by ATP citrate (pro-S)-lyase: aclya (112146149), 112153948.
  Acetyl-CoA <=> Malonyl-CoA. ATP + Acetyl-CoA + HCO3- <=> ADP + Orthophosphate + Malonyl-CoA (R00742, EC 6.4.1.2). Catalysed by acetyl-CoA carboxylase / biotin carboxylase 2: acacb (112147886); acetyl-CoA carboxylase / biotin carboxylase 1: acaca (112143006).
  Acetaldehyde <=> Acetate. Acetaldehyde + NAD+ + H2O <=> Acetate + NADH + H+ (R00710, EC 1.2.1.3). Catalysed by aldehyde dehydrogenase (NAD+): 112136362, aldh3a2b (112142944), 112151135, aldh16a1 (112158023); aldehyde dehydrogenase family 9 member A1: aldh9a1b (112147259), aldh9a1a.1 (112150670); aldehyde dehydrogenase family 7 member A1: aldh7a1 (112150430).
  Acetate <=> Acetyl-CoA. ATP + Acetate + CoA <=> AMP + Diphosphate + Acetyl-CoA (R00235, EC 6.2.1.1). Catalysed by acetyl-CoA synthetase: acss2 (112145244), acss2l (112151857), acss1 (112158153).
  Propanoyl-CoA + Acetyl-CoA <=> 2-Methylacetoacetyl-CoA. Propanoyl-CoA + Acetyl-CoA <=> CoA + 2-Methylacetoacetyl-CoA (R00927, EC 2.3.1.16). Catalysed by acetyl-CoA acyltransferase 2: acaa2; acetyl-CoA acyltransferase: hadhb; acetyl-CoA acyltransferase 1: acaa1.
  cis-beta-D-Glucosyl-2-hydroxycinnamate <=> cis-2-Hydroxycinnamate. cis-beta-D-Glucosyl-2-hydroxycinnamate + H2O <=> cis-2-Hydroxycinnamate + D-Glucose (R04998, EC 3.2.1.21). Catalysed by beta-glucosidase: gba3 (112156078).
  Acetaldehyde <=> Acetate. Acetaldehyde + NADP+ + H2O <=> Acetate + NADPH + H+ (R00711, EC 1.2.1.5). Catalysed by aldehyde dehydrogenase (NAD(P)+): aldh3b4 (112148216), aldh3b1 (112158440).
  Very-long-chain acyl-CoA + Malonyl-CoA <=> Very-long-chain 3-oxoacyl-CoA. Very-long-chain acyl-CoA + Malonyl-CoA <=> Very-long-chain 3-oxoacyl-CoA + CO2 + CoA (R10825, EC 2.3.1.199). Catalysed by elongation of very long chain fatty acids protein 6: elovl6 (112141464), 112154472, 112161373; elongation of very long chain fatty acids protein 5: elovl5 (112161638); elongation of very long chain fatty acids protein 1: elovl1a (112147866), elovl1b (112150713); elongation of very long chain fatty acids protein 4: elovl8b (112136963), elovl4b (112137624), elovl4a (112143893), elovl8a (112147416); elongation of very long chain fatty acids protein 7: elovl7a (112148827).
  Malonyl-CoA <=> Dodecanoyl-[acyl-carrier protein]. Malonyl-CoA + Acetyl-CoA <=> Dodecanoyl-[acyl-carrier protein] (R11671). Catalysed by [acyl-carrier-protein] S-malonyltransferase: mcat.
  4-Hydroxybenzoate + all-trans-Nonaprenyl diphosphate <=> 3-Nonaprenyl-4-hydroxybenzoate. all-trans-Nonaprenyl diphosphate + 4-Hydroxybenzoate <=> Diphosphate + 3-Nonaprenyl-4-hydroxybenzoate (R07273, EC 2.5.1.39). Catalysed by 4-hydroxybenzoate polyprenyltransferase: coq2.
  (9Z,12Z,15Z)-Octadecatrienoic acid <=> Stearidonic acid. (9Z,12Z,15Z)-Octadecatrienoic acid + Reduced acceptor + Oxygen <=> Stearidonic acid + Acceptor + 2 H2O (R07861, EC 1.14.19.-). Catalysed by acyl-CoA 6-desaturase (Delta-6 desaturase): 112139866, 112151777, 112151778.
  L-Aspartate <=> Oxaloacetate. L-Aspartate + 2-Oxoglutarate <=> Oxaloacetate + L-Glutamate (R00355, EC 2.6.1.1). Catalysed by aspartate aminotransferase, cytoplasmic: 112157276, got1; aspartate aminotransferase, mitochondrial: got2b.
  Pyruvate <=> Phosphoenolpyruvate. ATP + Pyruvate <=> ADP + Phosphoenolpyruvate (R00200, EC 2.7.1.40). Catalysed by pyruvate kinase: pklr (112143273), pkmb (112152743), pkma (112160988).
